AGORA2 Acinetobacter baumannii WC 348: Glycerophospholipid metabolism (part 2 of 2)
Organism: Acinetobacter baumannii WC 348
182 reactions and 24 genes.

96. isotetradecanoyl-phosphatidate cytidylyltransferase (DASYNI14), EC 2.7.7.41
   CTP + H+ + 1,2-diisotetradecanoyl-sn-glycerol 3-phosphate (12-methyl-tridecanoyl, iso-C14) -> CDP-1,2-diisotetradecanoylglycerol (12-methyl-tridecanoyl, iso-C14) + Diphosphate  (cytosol)
   Genes: ACINWC348_RS12080

97. isotetradecanoyl-CDPdiacylglycerolsn-glycerol-3-phosphate 3-phosphatidyltransferase (PGSAI14), EC 2.7.8.5
   CDP-1,2-diisotetradecanoylglycerol (12-methyl-tridecanoyl, iso-C14) + Glycerol 3-phosphate -> CMP + H+ + Phosphatidylglycerophosphate (12-methyltridecanoyl, iso-C14)  (cytosol)
   Genes: ACINWC348_RS15225

98. isotetradecanoyl-Phosphatidylglycerophosphate phosphohydrolase (PGPPI14), EC 3.1.3.27
   H2O + Phosphatidylglycerophosphate (12-methyltridecanoyl, iso-C14) -> Phosphatidylglycerol (12-methyltridecanoyl, iso-C14) + phosphate  (cytosol)
   Genes: ACINWC348_RS0104235

99. isotetradecanoyl-CDPdiacylglycerol-serine O-phosphatidyltransferase (PSSAI14), EC 2.7.8.8
   CDP-1,2-diisotetradecanoylglycerol (12-methyl-tridecanoyl, iso-C14) + L-serine -> CMP + H+ + Phosphatidylserine (12-methyl-tridecanoyl, iso-C14)  (cytosol)
   Genes: ACINWC348_RS11125

100. isotetradecanoyl-phosphatidylserine decarboxylase (PSDI14), EC 4.1.1.65
   H+ + Phosphatidylserine (12-methyl-tridecanoyl, iso-C14) -> CO2 + Phosphatidylethanolamine (12-methyl-tridecanoyl, iso-C14)  (cytosol)
   Genes: ACINWC348_RS09240

101. isopentadecanoyl-glycerol-3-phosphate O-acyltransferase (G3PATI15), EC 2.3.1.15
   Glycerol 3-phosphate + H+ + fa3coa,Iso-C15:0 CoA Isopentadecanoyl-CoA -> 1-isopentadecanoyl-sn-glycerol 3-phosphate (13-methyl-tetradecanoyl, iso-C15) + CoA  (cytosol)
   Genes: ACINWC348_RS10745

102. isopentadecanoyl-1-acylglycerol-3-phosphate O-acyltransferase (ACOAAGPATI15), EC 2.3.1.51
   1-isopentadecanoyl-sn-glycerol 3-phosphate (13-methyl-tetradecanoyl, iso-C15) + fa3coa,Iso-C15:0 CoA Isopentadecanoyl-CoA -> CoA + H+ + 1,2-diisopentadecanoyl-sn-glycerol 3-phosphate (13-methyl-tetradecanoyl, iso-C15)  (cytosol)
   Genes: ACINWC348_RS20720 or ACINWC348_RS08485

103. isopentadecanoyl-phosphatidate cytidylyltransferase (DASYNI15), EC 2.7.7.41
   CTP + H+ + 1,2-diisopentadecanoyl-sn-glycerol 3-phosphate (13-methyl-tetradecanoyl, iso-C15) -> CDP-1,2-diisopentadecanoylglycerol (13-methyl-tetradecanoyl, iso-C15) + Diphosphate  (cytosol)
   Genes: ACINWC348_RS12080

104. isopentadecanoyl-CDPdiacylglycerolsn-glycerol-3-phosphate 3-phosphatidyltransferase (PGSAI15), EC 2.7.8.5
   CDP-1,2-diisopentadecanoylglycerol (13-methyl-tetradecanoyl, iso-C15) + Glycerol 3-phosphate -> CMP + H+ + Phosphatidylglycerophosphate (13-methyltetradecanoyl, iso-C15)  (cytosol)
   Genes: ACINWC348_RS15225

105. isopentadecanoyl-Phosphatidylglycerophosphate phosphohydrolase (PGPPI15), EC 3.1.3.27
   H2O + Phosphatidylglycerophosphate (13-methyltetradecanoyl, iso-C15) -> Phosphatidylglycerol (13-methyltetradecanoyl, iso-C15) + phosphate  (cytosol)
   Genes: ACINWC348_RS0104235

106. isopentadecanoyl-CDPdiacylglycerol-serine O-phosphatidyltransferase (PSSAI15), EC 2.7.8.8
   CDP-1,2-diisopentadecanoylglycerol (13-methyl-tetradecanoyl, iso-C15) + L-serine -> CMP + H+ + Phosphatidylserine (13-methyl-tetradecanoyl, iso-C15)  (cytosol)
   Genes: ACINWC348_RS11125

107. isopentadecanoyl-phosphatidylserine decarboxylase (PSDI15), EC 4.1.1.65
   H+ + Phosphatidylserine (13-methyl-tetradecanoyl, iso-C15) -> CO2 + Phosphatidylethanolamine (13-methyl-tetradecanoyl, iso-C15)  (cytosol)
   Genes: ACINWC348_RS09240

108. isohexadecanoyl-glycerol-3-phosphate O-acyltransferase (G3PATI16), EC 2.3.1.15
   Glycerol 3-phosphate + H+ + fa6coa,Iso-C16:0 CoA Isohexadecanoyl-CoA -> 1-isohexadecanoyl-sn-glycerol 3-phosphate (14-methyl-pentadecanoyl, iso-C16) + CoA  (cytosol)
   Genes: ACINWC348_RS10745

109. isohexadecanoyl-1-acylglycerol-3-phosphate O-acyltransferase (ACOAAGPATI16), EC 2.3.1.51
   1-isohexadecanoyl-sn-glycerol 3-phosphate (14-methyl-pentadecanoyl, iso-C16) + fa6coa,Iso-C16:0 CoA Isohexadecanoyl-CoA -> CoA + H+ + 1,2-diisohexadecanoyl-sn-glycerol 3-phosphate (14-methyl-pentadecanoyl, iso-C16)  (cytosol)
   Genes: ACINWC348_RS20720 or ACINWC348_RS08485

110. isohexadecanoyl-phosphatidate cytidylyltransferase (DASYNI16), EC 2.7.7.41
   CTP + H+ + 1,2-diisohexadecanoyl-sn-glycerol 3-phosphate (14-methyl-pentadecanoyl, iso-C16) -> CDP-1,2-diisohexadecanoylglycerol (14-methyl-pentadecanoyl, iso-C16) + Diphosphate  (cytosol)
   Genes: ACINWC348_RS12080

111. isohexadecanoyl-CDPdiacylglycerolsn-glycerol-3-phosphate 3-phosphatidyltransferase (PGSAI16), EC 2.7.8.5
   CDP-1,2-diisohexadecanoylglycerol (14-methyl-pentadecanoyl, iso-C16) + Glycerol 3-phosphate -> CMP + H+ + Phosphatidylglycerophosphate (14-methylpentadecanoyl, iso-C16)  (cytosol)
   Genes: ACINWC348_RS15225

112. isohexadecanoyl-Phosphatidylglycerophosphate phosphohydrolase (PGPPI16), EC 3.1.3.27
   H2O + Phosphatidylglycerophosphate (14-methylpentadecanoyl, iso-C16) -> Phosphatidylglycerol (14-methylpentadecanoyl, iso-C16) + phosphate  (cytosol)
   Genes: ACINWC348_RS0104235

113. isohexadecanoyl-CDPdiacylglycerol-serine O-phosphatidyltransferase (PSSAI16), EC 2.7.8.8
   CDP-1,2-diisohexadecanoylglycerol (14-methyl-pentadecanoyl, iso-C16) + L-serine -> CMP + H+ + Phosphatidylserine (14-methyl-pentadecanoyl, iso-C16)  (cytosol)
   Genes: ACINWC348_RS11125

114. isohexadecanoyl-phosphatidylserine decarboxylase (PSDI16), EC 4.1.1.65
   H+ + Phosphatidylserine (14-methyl-pentadecanoyl, iso-C16) -> CO2 + Phosphatidylethanolamine (14-methyl-pentadecanoyl, iso-C16)  (cytosol)
   Genes: ACINWC348_RS09240

115. isoheptadecanoyl-glycerol-3-phosphate O-acyltransferase (G3PATI17), EC 2.3.1.15
   Glycerol 3-phosphate + fa11coa, Iso-C17:0 CoA Isoheptadecanoyl-CoA -> 1-isoheptadecanoyl-sn-glycerol 3-phosphate (15-methyl-hexadecanoyl, iso-C17) + CoA  (cytosol)
   Genes: ACINWC348_RS10745

116. isoheptadecanoyl-1-acylglycerol-3-phosphate O-acyltransferase (ACOAAGPATI17), EC 2.3.1.51
   1-isoheptadecanoyl-sn-glycerol 3-phosphate (15-methyl-hexadecanoyl, iso-C17) + fa11coa, Iso-C17:0 CoA Isoheptadecanoyl-CoA -> CoA + 1,2-diisoheptadecanoyl-sn-glycerol 3-phosphate (15-methyl-hexadecanoyl, iso-C17)  (cytosol)
   Genes: ACINWC348_RS20720 or ACINWC348_RS08485

117. isoheptadecanoyl-phosphatidate cytidylyltransferase (DASYNI17), EC 2.7.7.41
   CTP + H+ + 1,2-diisoheptadecanoyl-sn-glycerol 3-phosphate (15-methyl-hexadecanoyl, iso-C17) -> CDP-1,2-diisoheptadecanoylglycerol (15-methyl-hexadecanoyl, iso-C17) + Diphosphate  (cytosol)
   Genes: ACINWC348_RS12080

118. isoheptadecanoyl-CDPdiacylglycerolsn-glycerol-3-phosphate 3-phosphatidyltransferase (PGSAI17), EC 2.7.8.5
   CDP-1,2-diisoheptadecanoylglycerol (15-methyl-hexadecanoyl, iso-C17) + Glycerol 3-phosphate -> CMP + H+ + Phosphatidylglycerophosphate (15-methyl-hexadecanoyl, iso-C17)  (cytosol)
   Genes: ACINWC348_RS15225

119. isoheptadecanoyl-Phosphatidylglycerophosphate phosphohydrolase (PGPPI17), EC 3.1.3.27
   H2O + Phosphatidylglycerophosphate (15-methyl-hexadecanoyl, iso-C17) -> Phosphatidylglycerol (15-methyl-hexadecanoyl, iso-C17) + phosphate  (cytosol)
   Genes: ACINWC348_RS0104235

120. isoheptadecanoyl-CDPdiacylglycerol-serine O-phosphatidyltransferase (PSSAI17), EC 2.7.8.8
   CDP-1,2-diisoheptadecanoylglycerol (15-methyl-hexadecanoyl, iso-C17) + L-serine -> CMP + H+ + Phosphatidylserine (15-methyl-hexadecanoyl, iso-C17)  (cytosol)
   Genes: ACINWC348_RS11125

121. isoheptadecanoyl-phosphatidylserine decarboxylase (PSDI17), EC 4.1.1.65
   H+ + Phosphatidylserine (15-methyl-hexadecanoyl, iso-C17) -> CO2 + Phosphatidylethanolamine (15-methyl-hexadecanoyl, iso-C17)  (cytosol)
   Genes: ACINWC348_RS09240

122. Glycerol-3-Phosphate Dehydrogenase (NAD) (G3PD1), EC 1.1.1.94
   Glycerol 3-phosphate + NAD+ <-> Dihydroxyacetone phosphate + H+ + NADH  (cytosol)
   Genes: ACINWC348_RS18075

123. Alkaline Phosphatase (ALKP), EC 3.1.3.1
   Dihydroxyacetone phosphate + H2O -> glycerone + phosphate  (cytosol)
   Genes: ACINWC348_RS14420

124. glycerol-3-phosphate dehydrogenase (NADP) (G3PD2), EC 1.1.1.94
   Glycerol 3-phosphate + NADP+ -> Dihydroxyacetone phosphate + H+ + NADPH  (cytosol)
   Genes: ACINWC348_RS18075

125. glycerol-3-phosphate dehydrogenase (ubiquinone-8) (G3PD5), EC 1.1.99.5
   Glycerol 3-phosphate + Ubiquinone-8 -> Dihydroxyacetone phosphate + Ubiquinol-8  (cytosol)
   Genes: ACINWC348_RS15410

126. glycerol-3-phosphate dehydrogenase (menaquinone-8) (G3PD6), EC 1.1.99.5
   Glycerol 3-phosphate + Menaquinone 8 -> Dihydroxyacetone phosphate + Menaquinol 8  (cytosol)
   Genes: ACINWC348_RS15410

127. glycerol-3-phosphate dehydrogenase (demethylmenaquinone-8) (G3PD7), EC 1.1.99.5
   2-Demethylmenaquinone 8 + Glycerol 3-phosphate -> 2-Demethylmenaquinol 8 + Dihydroxyacetone phosphate  (cytosol)
   Genes: ACINWC348_RS15410

128. glycerol 3 phosphate dehydrogenase FAD irreversible (G3PD8i)
   FAD + Glycerol 3-phosphate -> Dihydroxyacetone phosphate + FADH2  (cytosol)
   Genes: ACINWC348_RS15410

129. Phosphatidylserine syntase (n-C14:0) (PSSA140), EC 2.7.8.8
   CDP-1,2-ditetradecanoylglycerol + L-serine -> CMP + H+ + phosphatidylserine (ditetradecanoyl, n-C14:0)  (cytosol)
   Genes: ACINWC348_RS11125

130. Phosphatidylserine decarboxylase (n-C14:0) (PSD140), EC 4.1.1.65
   H+ + phosphatidylserine (ditetradecanoyl, n-C14:0) -> CO2 + phosphatidylethanolamine (ditetradecanoyl, n-C14:0)  (cytosol)
   Genes: ACINWC348_RS09240

131. 6-carboxyhexanoate-CoA ligase (CHCOAL), EC 6.2.1.14
   ATP + CoA + Pimelate -> AMP + Pimeloyl-CoA + Diphosphate  (cytosol)

132. diacylglycerol kinase (n-C12:0) (DAGK120), EC 2.7.1.107
   1,2-Diacyl-sn-glycerol (didodecanoyl, n-C12:0) + ATP -> ADP + H+ + 1,2-didodecanoyl-sn-glycerol 3-phosphate  (cytosol)
   Genes: ACINWC348_RS08625

133. diacylglycerol kinase (n-C14:0) (DAGK140), EC 2.7.1.107
   1,2-Diacyl-sn-glycerol (ditetradecanoyl, n-C14:0) + ATP -> ADP + H+ + 1,2-ditetradecanoyl-sn-glycerol 3-phosphate  (cytosol)
   Genes: ACINWC348_RS08625

134. diacylglycerol kinase (n-C14:1) (DAGK141), EC 2.7.1.107
   1,2-Diacyl-sn-glycerol (ditetradec-7-enoyl, n-C14:1) + ATP -> ADP + H+ + 1,2-ditetradec-7-enoyl-sn-glycerol 3-phosphate  (cytosol)
   Genes: ACINWC348_RS08625

135. diacylglycerol kinase (n-C16:0) (DAGK160), EC 2.7.1.107
   1,2-Diacyl-sn-glycerol (dihexadecanoyl, n-C16:0) + ATP -> ADP + H+ + 1,2-dihexadecanoyl-sn-glycerol 3-phosphate  (cytosol)
   Genes: ACINWC348_RS08625

136. diacylglycerol kinase (n-C16:1) (DAGK161), EC 2.7.1.107
   1,2-Diacyl-sn-glycerol (dihexadec-9-enoyl, n-C16:1) + ATP -> ADP + H+ + 1,2-dihexadec-9-enoyl-sn-glycerol 3-phosphate  (cytosol)
   Genes: ACINWC348_RS08625

137. diacylglycerol kinase (n-C18:0) (DAGK180), EC 2.7.1.107
   1,2-Diacyl-sn-glycerol (dioctadecanoyl, n-C18:0) + ATP -> ADP + H+ + 1,2-dioctadecanoyl-sn-glycerol 3-phosphate  (cytosol)
   Genes: ACINWC348_RS08625

138. diacylglycerol kinase (n-C18:1) (DAGK181), EC 2.7.1.107
   1,2-Diacyl-sn-glycerol (dioctadec-11-enoyl, n-C18:1) + ATP -> ADP + H+ + 1,2-dioctadec-11-enoyl-sn-glycerol 3-phosphate  (cytosol)
   Genes: ACINWC348_RS08625

139. Glycerophosphodiester Phosphodiesterase (Glycerophosphocholine) (GPDDA1), EC 3.1.4.2, 3.1.4.46
   sn-Glycero-3-phosphocholine + H2O -> Choline + Glycerol 3-phosphate + H+  (cytosol)
   Genes: ACINWC348_RS16295 or ACINWC348_RS08635 or ACINWC348_RS20100

140. anteisoheptadecanoyl-Diacylglycerol kinase (IAHDGK), EC 2.7.1.107
   1,2-Dianteisoheptadecanoyl-sn-glycerol + ATP -> ADP + H+ + 1,2-dianteisoheptadecanoyl-sn-glycerol 3-phosphate (14-methyl-hexadecanoyl, anteiso-C17)  (cytosol)
   Genes: ACINWC348_RS08625

141. anteisopentadecanoyl-Diacylglycerol kinase (IAPDGK), EC 2.7.1.107
   1,2-Dianteisopentadecanoyl-sn-glycerol + ATP -> ADP + H+ + 1,2-dianteisopentadecanoyl-sn-glycerol 3-phosphate (12-methyl-tetradecanoyl, anteiso-C15)  (cytosol)
   Genes: ACINWC348_RS08625

142. isoheptadecanoyl-Diacylglycerol kinase (IHDGK), EC 2.7.1.107
   1,2-Diisoheptadecanoyl-sn-glycerol + ATP -> ADP + H+ + 1,2-diisoheptadecanoyl-sn-glycerol 3-phosphate (15-methyl-hexadecanoyl, iso-C17)  (cytosol)
   Genes: ACINWC348_RS08625

143. isohexadecanoyl-Diacylglycerol kinase (IHXDGK), EC 2.7.1.107
   1,2-Diisohexadecanoyl-sn-glycerol + ATP -> ADP + H+ + 1,2-diisohexadecanoyl-sn-glycerol 3-phosphate (14-methyl-pentadecanoyl, iso-C16)  (cytosol)
   Genes: ACINWC348_RS08625

144. isopentadecanoyl-Diacylglycerol kinase (IPDGK), EC 2.7.1.107
   1,2-Diisopentadecanoyl-sn-glycerol + ATP -> ADP + H+ + 1,2-diisopentadecanoyl-sn-glycerol 3-phosphate (13-methyl-tetradecanoyl, iso-C15)  (cytosol)
   Genes: ACINWC348_RS08625

145. isotetradecanoyl-Diacylglycerol kinase (ITDGK), EC 2.7.1.107
   1,2-Diisotetradecanoyl-sn-glycerol + ATP -> ADP + H+ + 1,2-diisotetradecanoyl-sn-glycerol 3-phosphate (12-methyl-tridecanoyl, iso-C14)  (cytosol)
   Genes: ACINWC348_RS08625

146. Lysophospholipase L1 (2-acylglycerophosphoethanolamine, n-C12:0) (LPLIPAL1E120), EC 3.1.1.5
   1-Acyl-sn-glycero-3-phosphoethanolamine (n-C12:0) + H2O -> laurate + sn-Glycero-3-phosphoethanolamine + H+  (cytosol)
   Genes: ACINWC348_RS17215 or ACINWC348_RS16900 or ACINWC348_RS18505 or ACINWC348_RS18300

147. Glycerophosphodiester phosphodiesterase (Glycerophosphoethanolamine) (GPDDA2), EC 3.1.4.46
   sn-Glycero-3-phosphoethanolamine + H2O -> Ethanolamine + Glycerol 3-phosphate + H+  (cytosol)
   Genes: ACINWC348_RS16295 or ACINWC348_RS08635 or ACINWC348_RS20100

148. Lysophospholipase L1 (2-acylglycerophosphoethanolamine, n-C14:0) (LPLIPAL1E140), EC 3.1.1.5
   1-Acyl-sn-glycero-3-phosphoethanolamine (n-C14:0) + H2O -> sn-Glycero-3-phosphoethanolamine + H+ + tetradecanoate (n-C14:0)  (cytosol)
   Genes: ACINWC348_RS17215 or ACINWC348_RS16900 or ACINWC348_RS18300 or ACINWC348_RS18505

149. Lysophospholipase L1 (2-acylglycerophosphoethanolamine, n-C14:1) (LPLIPAL1E141), EC 3.1.1.5
   1-Acyl-sn-glycero-3-phosphoethanolamine (n-C14:1) + H2O -> sn-Glycero-3-phosphoethanolamine + H+ + tetradecenoate (n-C14:1)  (cytosol)
   Genes: ACINWC348_RS17215 or ACINWC348_RS16900 or ACINWC348_RS18505 or ACINWC348_RS18300

150. Lysophospholipase L1 (2-acylglycerophosphoethanolamine, n-C16:0) (LPLIPAL1E160), EC 3.1.1.5
   1-Acyl-sn-glycero-3-phosphoethanolamine (n-C16:0) + H2O -> sn-Glycero-3-phosphoethanolamine + H+ + Hexadecanoate (n-C16:0)  (cytosol)
   Genes: ACINWC348_RS18505 or ACINWC348_RS18300 or ACINWC348_RS17215 or ACINWC348_RS16900

151. Lysophospholipase L1 (2-acylglycerophosphoethanolamine, n-C16:1) (LPLIPAL1E161), EC 3.1.1.5
   1-Acyl-sn-glycero-3-phosphoethanolamine (n-C16:1) + H2O -> sn-Glycero-3-phosphoethanolamine + H+ + Hexadecenoate (n-C16:1)  (cytosol)
   Genes: ACINWC348_RS16900 or ACINWC348_RS17215 or ACINWC348_RS18300 or ACINWC348_RS18505

152. Lysophospholipase L1 (2-acylglycerophosphoethanolamine, n-C18:0) (LPLIPAL1E180), EC 3.1.1.5
   1-Acyl-sn-glycero-3-phosphoethanolamine (n-C18:0) + H2O -> sn-Glycero-3-phosphoethanolamine + H+ + octadecanoate (n-C18:0)  (cytosol)
   Genes: ACINWC348_RS16900 or ACINWC348_RS17215 or ACINWC348_RS18300 or ACINWC348_RS18505

153. Lysophospholipase L1 (2-acylglycerophosphoethanolamine, n-C18:1) (LPLIPAL1E181), EC 3.1.1.5
   1-Acyl-sn-glycero-3-phosphoethanolamine (n-C18:1) + H2O -> sn-Glycero-3-phosphoethanolamine + H+ + octadecenoate (n-C18:1)  (cytosol)
   Genes: ACINWC348_RS18300 or ACINWC348_RS18505 or ACINWC348_RS16900 or ACINWC348_RS17215

154. Lysophospholipase L1 (2-acylglycerophosphoglycerol, n-C12:0) (LPLIPAL1G120), EC 3.1.1.5
   1-Acyl-sn-glycero-3-phosphoglycerol (n-C12:0) + H2O -> laurate + Glycerophosphoglycerol + H+  (cytosol)
   Genes: ACINWC348_RS17215 or ACINWC348_RS16900 or ACINWC348_RS18300 or ACINWC348_RS18505

155. Glycerophosphodiester phosphodiesterase (Glycerophosphoglycerol) (GPDDA4), EC 3.1.4.46
   Glycerophosphoglycerol + H2O -> Glycerol 3-phosphate + Glycerol + H+  (cytosol)
   Genes: ACINWC348_RS20100 or ACINWC348_RS08635 or ACINWC348_RS16295

156. Lysophospholipase L1 (2-acylglycerophosphoglycerol, n-C14:0) (LPLIPAL1G140), EC 3.1.1.5
   1-Acyl-sn-glycero-3-phosphoglycerol (n-C14:0) + H2O -> Glycerophosphoglycerol + H+ + tetradecanoate (n-C14:0)  (cytosol)
   Genes: ACINWC348_RS16900 or ACINWC348_RS17215 or ACINWC348_RS18505 or ACINWC348_RS18300

157. Lysophospholipase L1 (2-acylglycerophosphoglycerol, n-C14:1) (LPLIPAL1G141), EC 3.1.1.5
   1-Acyl-sn-glycero-3-phosphoglycerol (n-C14:1) + H2O -> Glycerophosphoglycerol + H+ + tetradecenoate (n-C14:1)  (cytosol)
   Genes: ACINWC348_RS16900 or ACINWC348_RS17215 or ACINWC348_RS18505 or ACINWC348_RS18300

158. Lysophospholipase L1 (2-acylglycerophosphoglycerol, n-C16:0) (LPLIPAL1G160), EC 3.1.1.5
   1-Acyl-sn-glycero-3-phosphoglycerol (n-C16:0) + H2O -> Glycerophosphoglycerol + H+ + Hexadecanoate (n-C16:0)  (cytosol)
   Genes: ACINWC348_RS18300 or ACINWC348_RS18505 or ACINWC348_RS16900 or ACINWC348_RS17215

159. Lysophospholipase L1 (2-acylglycerophosphoglycerol, n-C16:1) (LPLIPAL1G161), EC 3.1.1.5
   1-Acyl-sn-glycero-3-phosphoglycerol (n-C16:1) + H2O -> Glycerophosphoglycerol + H+ + Hexadecenoate (n-C16:1)  (cytosol)
   Genes: ACINWC348_RS16900 or ACINWC348_RS17215 or ACINWC348_RS18300 or ACINWC348_RS18505

160. Lysophospholipase L1 (2-acylglycerophosphoglycerol, n-C18:0) (LPLIPAL1G180), EC 3.1.1.5
   1-Acyl-sn-glycero-3-phosphoglycerol (n-C18:0) + H2O -> Glycerophosphoglycerol + H+ + octadecanoate (n-C18:0)  (cytosol)
   Genes: ACINWC348_RS17215 or ACINWC348_RS16900 or ACINWC348_RS18505 or ACINWC348_RS18300

161. Lysophospholipase L1 (2-acylglycerophosphoglycerol, n-C18:1) (LPLIPAL1G181), EC 3.1.1.5
   1-Acyl-sn-glycero-3-phosphoglycerol (n-C18:1) + H2O -> Glycerophosphoglycerol + H+ + octadecenoate (n-C18:1)  (cytosol)
   Genes: ACINWC348_RS18300 or ACINWC348_RS18505 or ACINWC348_RS16900 or ACINWC348_RS17215

162. Lysophospholipase L2 (2-acylglycerophosphotidate, n-C12:0) (LPLIPAL2A120), EC 3.1.1.5
   2-dodecanoyl-sn-glycerol 3-phosphate + H2O -> laurate + Glycerol 3-phosphate + 2 H+  (cytosol)
   Genes: ACINWC348_RS18505 or ACINWC348_RS18300 or ACINWC348_RS16900 or ACINWC348_RS17215

163. Lysophospholipase L2 (2-acylglycerophosphotidate, n-C14:0) (LPLIPAL2A140), EC 3.1.1.5
   2-tetradecanoyl-sn-glycerol 3-phosphate + H2O -> Glycerol 3-phosphate + 2 H+ + tetradecanoate (n-C14:0)  (cytosol)
   Genes: ACINWC348_RS17215 or ACINWC348_RS16900 or ACINWC348_RS18300 or ACINWC348_RS18505

164. Lysophospholipase L2 (2-acylglycerophosphotidate, n-C14:1) (LPLIPAL2A141), EC 3.1.1.5
   2-tetradec-7-enoyl-sn-glycerol 3-phosphate + H2O -> Glycerol 3-phosphate + 2 H+ + tetradecenoate (n-C14:1)  (cytosol)
   Genes: ACINWC348_RS18505 or ACINWC348_RS18300 or ACINWC348_RS17215 or ACINWC348_RS16900

165. Lysophospholipase L2 (2-acylglycerophosphotidate, n-C16:0) (LPLIPAL2A160), EC 3.1.1.5
   2-hexadecanoyl-sn-glycerol 3-phosphate + H2O -> Glycerol 3-phosphate + 2 H+ + Hexadecanoate (n-C16:0)  (cytosol)
   Genes: ACINWC348_RS18300 or ACINWC348_RS18505 or ACINWC348_RS16900 or ACINWC348_RS17215

166. Lysophospholipase L2 (2-acylglycerophosphotidate, n-C16:1) (LPLIPAL2A161), EC 3.1.1.5
   2-hexadec-9-enoyl-sn-glycerol 3-phosphate + H2O -> Glycerol 3-phosphate + 2 H+ + Hexadecenoate (n-C16:1)  (cytosol)
   Genes: ACINWC348_RS17215 or ACINWC348_RS16900 or ACINWC348_RS18300 or ACINWC348_RS18505

167. Lysophospholipase L2 (2-acylglycerophosphotidate, n-C18:0) (LPLIPAL2A180), EC 3.1.1.5
   2-octadecanoyl-sn-glycerol 3-phosphate + H2O -> Glycerol 3-phosphate + 2 H+ + octadecanoate (n-C18:0)  (cytosol)
   Genes: ACINWC348_RS18505 or ACINWC348_RS18300 or ACINWC348_RS17215 or ACINWC348_RS16900

168. Lysophospholipase L2 (2-acylglycerophosphotidate, n-C18:1) (LPLIPAL2A181), EC 3.1.1.5
   2-octadec-11-enoyl-sn-glycerol 3-phosphate + H2O -> Glycerol 3-phosphate + 2 H+ + octadecenoate (n-C18:1)  (cytosol)
   Genes: ACINWC348_RS18300 or ACINWC348_RS18505 or ACINWC348_RS16900 or ACINWC348_RS17215

169. Lysophospholipase L2 (2-acylglycerophosphoethanolamine, n-C12:0) (LPLIPAL2E120), EC 3.1.1.5
   2-Acyl-sn-glycero-3-phosphoethanolamine (n-C12:0) + H2O -> laurate + sn-Glycero-3-phosphoethanolamine + H+  (cytosol)
   Genes: ACINWC348_RS17215 or ACINWC348_RS16900 or ACINWC348_RS18300 or ACINWC348_RS18505

170. Lysophospholipase L2 (2-acylglycerophosphoethanolamine, n-C14:0) (LPLIPAL2E140), EC 3.1.1.5
   2-Acyl-sn-glycero-3-phosphoethanolamine (n-C14:0) + H2O -> sn-Glycero-3-phosphoethanolamine + H+ + tetradecanoate (n-C14:0)  (cytosol)
   Genes: ACINWC348_RS17215 or ACINWC348_RS16900 or ACINWC348_RS18300 or ACINWC348_RS18505

171. Lysophospholipase L2 (2-acylglycerophosphoethanolamine, n-C14:1) (LPLIPAL2E141), EC 3.1.1.5
   2-Acyl-sn-glycero-3-phosphoethanolamine (n-C14:1) + H2O -> sn-Glycero-3-phosphoethanolamine + H+ + tetradecenoate (n-C14:1)  (cytosol)
   Genes: ACINWC348_RS16900 or ACINWC348_RS17215 or ACINWC348_RS18300 or ACINWC348_RS18505

172. Lysophospholipase L2 (2-acylglycerophosphoethanolamine, n-C16:0) (LPLIPAL2E160), EC 3.1.1.5
   2-Acyl-sn-glycero-3-phosphoethanolamine (n-C16:0) + H2O -> sn-Glycero-3-phosphoethanolamine + H+ + Hexadecanoate (n-C16:0)  (cytosol)
   Genes: ACINWC348_RS18300 or ACINWC348_RS18505 or ACINWC348_RS17215 or ACINWC348_RS16900

173. Lysophospholipase L2 (2-acylglycerophosphoethanolamine, n-C16:1) (LPLIPAL2E161), EC 3.1.1.5
   2-Acyl-sn-glycero-3-phosphoethanolamine (n-C16:1) + H2O -> sn-Glycero-3-phosphoethanolamine + H+ + Hexadecenoate (n-C16:1)  (cytosol)
   Genes: ACINWC348_RS16900 or ACINWC348_RS17215 or ACINWC348_RS18300 or ACINWC348_RS18505

174. Lysophospholipase L2 (2-acylglycerophosphoethanolamine, n-C18:0) (LPLIPAL2E180), EC 3.1.1.5
   2-Acyl-sn-glycero-3-phosphoethanolamine (n-C18:0) + H2O -> sn-Glycero-3-phosphoethanolamine + H+ + octadecanoate (n-C18:0)  (cytosol)
   Genes: ACINWC348_RS17215 or ACINWC348_RS16900 or ACINWC348_RS18300 or ACINWC348_RS18505

175. Lysophospholipase L2 (2-acylglycerophosphoethanolamine, n-C18:1) (LPLIPAL2E181), EC 3.1.1.5
   2-Acyl-sn-glycero-3-phosphoethanolamine (n-C18:1) + H2O -> sn-Glycero-3-phosphoethanolamine + H+ + octadecenoate (n-C18:1)  (cytosol)
   Genes: ACINWC348_RS18300 or ACINWC348_RS18505 or ACINWC348_RS16900 or ACINWC348_RS17215

176. Lysophospholipase L2 (2-acylglycerophosphoglycerol, n-C12:0) (LPLIPAL2G120), EC 3.1.1.5
   2-Acyl-sn-glycero-3-phosphoglycerol (n-C12:0) + H2O -> laurate + Glycerophosphoglycerol + H+  (cytosol)
   Genes: ACINWC348_RS16900 or ACINWC348_RS17215 or ACINWC348_RS18505 or ACINWC348_RS18300

177. Lysophospholipase L2 (2-acylglycerophosphoglycerol, n-C14:0) (LPLIPAL2G140), EC 3.1.1.5
   2-Acyl-sn-glycero-3-phosphoglycerol (n-C14:0) + H2O -> Glycerophosphoglycerol + H+ + tetradecanoate (n-C14:0)  (cytosol)
   Genes: ACINWC348_RS18505 or ACINWC348_RS18300 or ACINWC348_RS17215 or ACINWC348_RS16900

178. Lysophospholipase L2 (2-acylglycerophosphoglycerol, n-C14:1) (LPLIPAL2G141), EC 3.1.1.5
   2-Acyl-sn-glycero-3-phosphoglycerol (n-C14:1) + H2O -> Glycerophosphoglycerol + H+ + tetradecenoate (n-C14:1)  (cytosol)
   Genes: ACINWC348_RS18300 or ACINWC348_RS18505 or ACINWC348_RS17215 or ACINWC348_RS16900

179. Lysophospholipase L2 (2-acylglycerophosphoglycerol, n-C16:0) (LPLIPAL2G160), EC 3.1.1.5
   2-Acyl-sn-glycero-3-phosphoglycerol (n-C16:0) + H2O -> Glycerophosphoglycerol + H+ + Hexadecanoate (n-C16:0)  (cytosol)
   Genes: ACINWC348_RS18300 or ACINWC348_RS18505 or ACINWC348_RS16900 or ACINWC348_RS17215

180. Lysophospholipase L2 (2-acylglycerophosphoglycerol, n-C16:1) (LPLIPAL2G161), EC 3.1.1.5
   2-Acyl-sn-glycero-3-phosphoglycerol (n-C16:1) + H2O -> Glycerophosphoglycerol + H+ + Hexadecenoate (n-C16:1)  (cytosol)
   Genes: ACINWC348_RS17215 or ACINWC348_RS16900 or ACINWC348_RS18505 or ACINWC348_RS18300

181. Lysophospholipase L2 (2-acylglycerophosphoglycerol, n-C18:0) (LPLIPAL2G180), EC 3.1.1.5
   2-Acyl-sn-glycero-3-phosphoglycerol (n-C18:0) + H2O -> Glycerophosphoglycerol + H+ + octadecanoate (n-C18:0)  (cytosol)
   Genes: ACINWC348_RS18300 or ACINWC348_RS18505 or ACINWC348_RS16900 or ACINWC348_RS17215

182. Lysophospholipase L2 (2-acylglycerophosphoglycerol, n-C18:1) (LPLIPAL2G181), EC 3.1.1.5
   2-Acyl-sn-glycero-3-phosphoglycerol (n-C18:1) + H2O -> Glycerophosphoglycerol + H+ + octadecenoate (n-C18:1)  (cytosol)
   Genes: ACINWC348_RS18300 or ACINWC348_RS18505 or ACINWC348_RS17215 or ACINWC348_RS16900